34062.3 (emmamglass/ProbioticsAndWomensHealth): Purine metabolism
Organism: Faucicola osloensis
74 reactions and 94 genes.
The model file names no subsystems; reactions are grouped by the subsystem or pathway that their identifiers have in BiGG, VMH, KEGG or MetaCyc, so a group may be only a fragment of its pathway.
The model names genes by KEGG entries, such as mos:AXE82_08750. These are probably homologs, not this organism's own genes.

1. 5-carboxyamino-1-(5-phospho-D-ribosyl)imidazole carboxymutase, EC 5.4.99.18
   5'-Phosphoribosyl-4-carboxy-5-aminoimidazole => 5-phosphoribosyl-5-carboxyaminoimidazole + H+  (cytosol)
   Genes: mos:AXE82_08750

2. Sulfate Adenylyltransferase, EC 2.7.7.4
   APS + PPi => Sulfate + ATP  (cytosol)
   Genes: cpas:Clopa_4340 or cii:CIMIT_10715 or alus:STSP2_01044 or mos:AXE82_01665 or vsh:BSZ05_08110 or mtea:DK419_27425 or sno:Snov_3279 or maqu:Maq22A_c18930 or nio:NITINOP_1277

3. Adenylylsulfate Kinase, EC 2.7.1.25
   ATP + APS <=> 3-phosphoadenylylsulfate + ADP + H+  (cytosol)
   Genes: cpas:Clopa_4340 or alus:STSP2_01044 or sno:Snov_3279 or nio:NITINOP_1277

4. Gtp Diphosphokinase, EC 2.7.6.5
   ATP + GTP <=> AMP + 2 H+ + Guanosine 5'-triphosphate,3'-diphosphate  (cytosol)
   Genes: mos:AXE82_04585 or mos:AXE82_10170 or agu:AS4_01160

5. Guanosine-5'-Triphosphate,3'-Diphosphate Pyrophosphatase, EC 3.6.1.11, 3.6.1.40
   Guanosine 5'-triphosphate,3'-diphosphate + H2O => Guanosine 3',5'-bis(diphosphate) + Phosphate + H+  (cytosol)
   Genes: tav:G4V39_10830 or mos:AXE82_05140 or tid:Thein_0147

6. Guanosine-3',5'-bis(diphosphate) 3'-pyrophosphohydrolase, EC 3.1.7.2
   H2O + Guanosine 3',5'-bis(diphosphate) => PPi + GDP  (cytosol)
   Genes: mos:AXE82_10170

7. XTP pyrophosphohydrolase, EC 3.6.1.-, 3.6.1.19, 3.6.1.66
   XTP + H2O => XMP + PPi + 2 H+  (cytosol)
   Genes: pbq:C3V37_07720 or gct:GC56T3_0826 or mos:AXE82_06260

8. Xanthosine 5'-Phosphate Phosphohydrolase, EC 3.1.3.5
   H2O + XMP => Xanthosine + Phosphate  (cytosol)
   Genes: chon:NIES4102_28020 or mdv:C5Q96_06450 or bana:BARAN1_0251 or mos:AXE82_06475

9. IMP dehydrogenase, EC 1.1.1.205
   H2O + NAD + IMP <=> NADH + H+ + XMP  (cytosol)
   Genes: mos:AXE82_00840

10. Gmp Synthetase, EC 6.3.4.1, 6.3.5.2
   ATP + NH3 + XMP => PPi + AMP + 3 H+ + GMP  (cytosol)
   Genes: mos:AXE82_07125

11. 5'-AMP nucleotidase, EC 3.1.3.5
   H2O + GMP <=> Phosphate + Guanosine  (cytosol)
   Genes: chon:NIES4102_28020 or mdv:C5Q96_06450 or bana:BARAN1_0251 or mos:AXE82_06475

12. Guanylate Kinase, EC 2.7.4.8
   ATP + H+ + GMP <=> ADP + GDP  (cytosol)
   Genes: aac:Aaci_0066 or mos:AXE82_10715

13. GMP synthase, EC 6.3.5.2
   H2O + ATP + L-Glutamine + XMP => PPi + AMP + L-Glutamate + 3 H+ + GMP  (cytosol)
   Genes: mos:AXE82_07125

14. GTP diphosphohydrolase (diphosphate-forming), EC 3.6.1.19, 3.6.1.8
   H2O + GTP => GMP + PPi + 2 H+  (cytosol)
   Genes: pbq:C3V37_07720 or gct:GC56T3_0826 or mos:AXE82_07590 or hco:LOKO_01610 or mos:AXE82_06260

15. Adenylate Cyclase, Nucleus, EC 4.6.1.1
   ATP => cAMP + PPi + H+  (cytosol)
   Genes: aba:Acid345_2395 or mtun:MTUNDRAET4_0115 or rhoz:GXP67_13680 or rhl:LPU83_pLPU83d0820 or mos:AXE82_02620 or lbo:LBWT_16550 or bof:FQV39_14950 or thn:NK55_02125 or rhz:RHPLAN_22740 or oac:Oscil6304_5106 or metu:GNH96_04860 or pser:ABRG53_0928 or oxy:HCG48_15465 or pser:ABRG53_0221

16. Adenosine 3',5'-Phosphate 5'-Nucleotidohydrolase, Nucleus, EC 3.1.4.17, 3.1.4.53
   H2O + cAMP => AMP + H+  (cytosol)
   Genes: ccoh:SAMEA4530647_0482 or mos:AXE82_06970

17. Guanylate Cyclase, Nucleus, EC 4.6.1.1, 4.6.1.2
   GTP => cGMP + PPi + H+  (cytosol)
   Genes: aba:Acid345_2395 or mtun:MTUNDRAET4_0115 or rhoz:GXP67_13680 or rhl:LPU83_pLPU83d0820 or mos:AXE82_02620 or lbo:LBWT_16550 or bof:FQV39_14950 or thn:NK55_02125 or rhz:RHPLAN_22740 or oac:Oscil6304_5106 or metu:GNH96_04860 or pser:ABRG53_0928 or oxy:HCG48_15465 or pser:ABRG53_0221

18. Atp:Damp Phosphotransferase, EC 2.7.4.11, 2.7.4.3
   dAMP + ATP + H+ <=> dADP + ADP  (cytosol)
   Genes: mos:AXE82_02165 or hbu:Hbut_1324

19. 2'-Deoxyadenosine 5'-diphosphate:oxidized-thioredoxin, EC 1.17.4.1
   ADP + trdrd <=> H2O + dADP + trdox  (cytosol)
   Genes: mos:AXE82_02460 or mos:AXE82_02605

20. Dadp Phosphotransferase, EC 2.7.4.6
   ATP + dADP <=> dATP + ADP  (cytosol)
   Genes: mos:AXE82_09330

21. 2'-Deoxyguanosine 5'-diphosphate:oxidized-thioredoxin, EC 1.17.4.1
   GDP + trdrd <=> dGDP + H2O + trdox  (cytosol)
   Genes: mos:AXE82_02460 or mos:AXE82_02605

22. Dgdp Phosphotransferase, EC 2.7.4.6
   ATP + dGDP <=> ADP + dGTP  (cytosol)
   Genes: mos:AXE82_09330

23. 2'-Deoxyguanosine 5'-triphosphate diphosphohydrolase, EC 3.6.1.-, 3.6.1.19
   dGTP + H2O => dGMP + PPi + 2 H+  (cytosol)
   Genes: pbq:C3V37_07720 or gct:GC56T3_0826 or mos:AXE82_06260

24. 2'-Deoxyguanosine 5'-monophosphate phosphohydrolase, EC 3.1.3.5
   H2O + dGMP => Deoxyguanosine + Phosphate  (cytosol)
   Genes: chon:NIES4102_28020 or mdv:C5Q96_06450 or bana:BARAN1_0251 or mos:AXE82_06475

25. dGTP triphosphohydrolase, EC 3.1.5.1
   H2O + dGTP <=> Deoxyguanosine + H+ + Triphosphate  (cytosol)
   Genes: mos:AXE82_02210

26. Dgmp Phosphotransferase, EC 2.7.4.12, 2.7.4.8
   ATP + H+ + dGMP <=> ADP + dGDP  (cytosol)
   Genes: aac:Aaci_0066 or mos:AXE82_10715

27. Adenylokinase, EC 2.7.4.3
   ATP + AMP + H+ <=> 2 ADP  (cytosol)
   Genes: mos:AXE82_02165 or hbu:Hbut_1324

28. 2',3'-Cyclic GMP 3'-nucleotidohydrolase, EC 3.1.4.16
   2',3'-Cyclic GMP + H2O <=> Gp + H+  (cytosol)
   Genes: chon:NIES4102_28020 or mos:AXE82_06380

29. 3'-nucleotidase (GMP), EC 3.1.3.6
   H2O + Gp => Guanosine + Phosphate  (cytosol)
   Genes: chon:NIES4102_28020 or mos:AXE82_06380

30. 2',3'-Cyclic AMP 3'-nucleotidohydrolase, EC 3.1.4.16
   2',3'-Cyclic AMP + H2O <=> 3'-AMP + H+  (cytosol)
   Genes: chon:NIES4102_28020 or mos:AXE82_06380

31. 3'-Adenosine monophosphate phosphohydrolase, EC 3.1.3.6
   H2O + 3'-AMP => Phosphate + Adenosine  (cytosol)
   Genes: chon:NIES4102_28020 or mos:AXE82_06380

32. Purine Nucleoside Phosphorylase, EC 2.4.2.1
   Phosphate + Adenosine <=> Adenine + Ribose 1-phosphate  (cytosol)
   Genes: mos:AXE82_05505 or mos:AXE82_00870

33. ADENPRIBOSYLTRAN-RXN, EC 2.4.2.7, 2.4.2.8
   PRPP + Adenine => PPi + AMP + H+  (cytosol)
   Genes: syf:Synpcc7942_2454 or mos:AXE82_01600 or mos:AXE82_01260

34. Adenine aminohydrolase, EC 3.5.4.2
   H2O + H+ + Adenine <=> NH3 + HYXN  (cytosol)
   Genes: bcn:Bcen_0541 or nei:BG910_05515

35. Hypoxanthine:Nad+ Oxidoreductase, EC 1.17.1.4
   HYXN + H2O + NAD <=> NADH + H+ + XAN  (cytosol)
   Genes: bsu:BSU32510 or mos:AXE82_06620 or mos:AXE82_11150 or mos:AXE82_06610 or mos:AXE82_11145 or mos:AXE82_06615

36. Xanthine Dehydrogenase, EC 1.1.1.204, 1.17.1.4
   XAN + H2O + NAD <=> NADH + H+ + Urate  (cytosol)
   Genes: bsu:BSU32510 or mos:AXE82_06620 or mos:AXE82_11150 or mos:AXE82_06610 or mos:AXE82_11145 or mos:AXE82_06615

37. Urate,Nadh:Oxygen Oxidoreductase (5-Hydroxyisourate Forming), EC 1.14.13.113
   O2 + Urate + NADH + H+ => 5-Hydroxyisourate + H2O + NAD  (cytosol)
   Genes: kgy:EHF36_08190 or mos:AXE82_11135

38. Hydroxyisourate Hydrolase, EC 3.5.2.17
   H2O + 5-Hydroxyisourate <=> 5-Hydroxy-2-oxo-4-ureido-2,5-dihydro-1H-imidazole-5-carboxylate + H+  (cytosol)
   Genes: mos:AXE82_11125

39. Allantoin Synthetase, EC 4.1.1.-
   H+ + 5-Hydroxy-2-oxo-4-ureido-2,5-dihydro-1H-imidazole-5-carboxylate => CO2 + Allantoin  (cytosol)
   Genes: mos:AXE82_11130

40. (S)(+)-Allantoin racemase, EC 5.1.99.3
   Allantoin <=> (R)-Allantoin  (cytosol)
   Genes: mos:AXE82_11090

41. Xanthosine:Orthophosphate Ribosyltransferase, EC 2.4.2.-, 2.4.2.1
   XAN + Ribose 1-phosphate => Phosphate + Xanthosine  (cytosol)
   Genes: mos:AXE82_05505 or mos:AXE82_00870

42. Xmp:Pyrophosphate Phosphoribosyltransferase, EC 2.4.2.22, 2.4.2.8
   PRPP + XAN => PPi + H+ + XMP  (cytosol)
   Genes: mos:AXE82_01600

43. Inosine:Phosphate Alpha-D-Ribosyltransferase, EC 2.4.2.1, 2.4.2.15
   HYXN + Ribose 1-phosphate => Phosphate + Inosine  (cytosol)
   Genes: mos:AXE82_05505 or mos:AXE82_00870

44. 5'-AMP nucleotidase, EC 3.1.3.5, 3.1.3.99
   H2O + IMP <=> Inosine + Phosphate  (cytosol)
   Genes: chon:NIES4102_28020 or mdv:C5Q96_06450 or bana:BARAN1_0251 or mos:AXE82_06475

45. Hypoxanthine Phosphoribosyltransferase, EC 2.4.2.8
   PRPP + HYXN => PPi + H+ + IMP  (cytosol)
   Genes: mos:AXE82_01600

46. ADENYLOSUCCINATE-SYNTHASE-RXN, EC 6.3.4.4
   GTP + L-Aspartate + IMP => Phosphate + GDP + 2 H+ + Adenylosuccinate  (cytosol)
   Genes: mos:AXE82_00800

47. 6-N-(1,2-dicarboxyethyl)AMP AMP-lyase, EC 4.3.2.2
   Adenylosuccinate <=> AMP + Fumarate  (cytosol)
   Genes: mos:AXE82_02360 or bhm:D558_2621

48. 6-N-(1,2-Dicarboxyethyl)Amp Amp-Lyase, EC 4.3.2.2
   SAICAR <=> AICAR + Fumarate  (cytosol)
   Genes: mos:AXE82_02360 or bhm:D558_2621

49. 10-Formyltetrahydrofolate:5'-phosphoribosyl-5-amino-4-, EC 2.1.2.3
   10-Formyltetrahydrofolate + AICAR <=> FAICAR + Tetrahydrofolate  (cytosol)
   Genes: mos:AXE82_00385

50. Phosphoribosylglycinamide Formyltransferase, EC 2.1.2.2
   10-Formyltetrahydrofolate + GAR <=> H+ + Tetrahydrofolate + N-Formyl-GAR  (cytosol)
   Genes: mos:AXE82_04095

51. Phosphoribosylformylglycinamidine Synthase, EC 6.3.5.3
   N-Formyl-GAR + H2O + ATP + L-Glutamine => ADP + Phosphate + L-Glutamate + H+ + 5'-Phosphoribosylformylglycinamidine  (cytosol)
   Genes: mos:AXE82_06555 or hco:LOKO_01542

52. Phosphoribosylformylglycinamidine Cyclo-Ligase, EC 6.3.3.1
   5'-Phosphoribosylformylglycinamidine + ATP <=> AIR + ADP + Phosphate + H+  (cytosol)
   Genes: mos:AXE82_04090

53. 5-Amino-1-(5-Phospho-D-Ribosyl)Imidazole:Carbon-Dioxide Ligase (Adp-Forming), EC 6.3.4.18
   ATP + H2CO3 + AIR => 5-phosphoribosyl-5-carboxyaminoimidazole + ADP + Phosphate + 2 H+  (cytosol)
   Genes: mos:AXE82_05060

54. IMP 1,2-hydrolase (decyclizing), EC 2.1.2.3, 3.5.4.10
   FAICAR => H2O + IMP  (cytosol)
   Genes: mos:AXE82_00385

55. Purine Nucleoside Phosphorylase, EC 2.4.2.1, 2.4.2.15
   Guanine + Ribose 1-phosphate => Phosphate + Guanosine  (cytosol)
   Genes: mos:AXE82_05505 or mos:AXE82_00870

56. 5'-Nucleotidase, EC 3.1.3.5
   H2O + AMP => Adenosine + Phosphate  (cytosol)
   Genes: chon:NIES4102_28020 or mdv:C5Q96_06450 or bana:BARAN1_0251 or mos:AXE82_06475

57. 2'-Deoxyadenosine 5'-monophosphate phosphohydrolase, EC 3.1.3.5
   H2O + dAMP => Deoxyadenosine + Phosphate  (cytosol)
   Genes: chon:NIES4102_28020 or mdv:C5Q96_06450 or bana:BARAN1_0251 or mos:AXE82_06475

58. 3.6.4.9-RXN, EC 3.6.1.15, 3.6.1.3, 3.6.1.5
   H2O + ATP => ADP + Phosphate + H+  (cytosol)
   Genes: rub:GBA63_18945 or nwr:E3U44_12035 or mos:AXE82_07590 or mos:AXE82_11405 or mos:AXE82_08880 or mos:AXE82_00410 or hco:LOKO_01610 or mmet:MCMEM_1083 or gps:C427_1952

59. Diphosphate 5-Phospho-Alpha-D-Ribosyltransferase, EC 2.4.2.22, 2.4.2.7, 2.4.2.8
   PRPP + Guanine => PPi + H+ + GMP  (cytosol)
   Genes: syf:Synpcc7942_2454 or mos:AXE82_01600 or mos:AXE82_01260

60. 1-(5'-Phosphoribosyl)-5-Amino-4-Imidazolecarboxamide:Pyrophosphate Phosphoribosyltransferase, EC 2.4.2.7
   5-Amino-4-imidazolecarboxyamide + PRPP => AICAR + PPi + H+  (cytosol)
   Genes: syf:Synpcc7942_2454 or mos:AXE82_01260

61. Bis(5'-Nucleosyl)-Tetraphosphatase (Symmetrical), EC 3.6.1.41
   AppppA + H2O <=> 2 ADP  (cytosol)
   Genes: mos:AXE82_10225 or bha:BH2845

62. Allantoinase, EC 3.5.2.5
   (S)-(+)-allantoin + H2O => H+ + Allantoate  (cytosol)
   Genes: mos:AXE82_11100

63. Allantoate Amidinohydrolase, EC 3.5.3.4
   Allantoate + H2O <=> Urea + Ureidoglycolate  (cytosol)
   Genes: mos:AXE82_11105

64. Ureidoglycolase, EC 4.3.2.3
   Ureidoglycolate <=> Glyoxalate + Urea  (cytosol)
   Genes: mos:AXE82_11110

65. ATP Pyrophosphatase, EC 3.6.1.8
   H2O + ATP => PPi + AMP + 2 H+  (cytosol)
   Genes: mos:AXE82_07590 or hco:LOKO_01610

66. Glutamine Ribosylpyrophosphate 5-Phosphate Amidotransferase, EC 2.4.2.14
   H2O + L-Glutamine + PRPP => PPi + L-Glutamate + H+ + 5-Phosphoribosylamine  (cytosol)
   Genes: mos:AXE82_01125

67. Phosphoribosylglycinamide Synthetase, EC 6.3.4.13
   5-Phosphoribosylamine + ATP + Glycine => GAR + ADP + Phosphate + H+  (cytosol)
   Genes: mos:AXE82_00910

68. ATP:IDP phosphotransferase, EC 2.7.4.6
   ATP + IDP <=> ADP + ITP  (cytosol)
   Genes: mos:AXE82_09330

69. Inosine 5'-triphosphate pyrophosphohydrolase, EC 3.6.1.-, 3.6.1.19, 3.6.1.8
   ITP + H2O => IMP + PPi + 2 H+  (cytosol)
   Genes: pbq:C3V37_07720 or gct:GC56T3_0826 or mos:AXE82_07590 or hco:LOKO_01610 or mos:AXE82_06260

70. ATP:ADP phosphatransferase
   =>
   Genes: mos:AXE82_09330 Closed in the default model.

71. Gdp Phosphotransferase, EC 2.7.4.6
   ATP + GDP <=> ADP + GTP  (cytosol)
   Genes: mos:AXE82_09330

72. Atp:Didp Phosphotransferase, EC 2.7.4.6
   dIDP + ATP <=> dITP + ADP  (cytosol)
   Genes: mos:AXE82_09330

73. 2'-Deoxyinosine-5'-triphosphate pyrophosphohydrolase, EC 3.6.1.-, 3.6.1.19
   dITP + H2O => dIMP + PPi + 2 H+  (cytosol)
   Genes: pbq:C3V37_07720 or gct:GC56T3_0826 or mos:AXE82_06260

74. Phosphoribosylaminoimidazole-Succinocarboxamide Synthetase, EC 6.3.2.6
   ATP + L-Aspartate + 5'-Phosphoribosyl-4-carboxy-5-aminoimidazole => ADP + Phosphate + 2 H+ + SAICAR  (cytosol)
   Genes: mos:AXE82_08660

Genes: tav:G4V39_10830, mos:AXE82_05140, tid:Thein_0147, mos:AXE82_08750, cpas:Clopa_4340, cii:CIMIT_10715, alus:STSP2_01044, mos:AXE82_01665, vsh:BSZ05_08110, mtea:DK419_27425, sno:Snov_3279, maqu:Maq22A_c18930, nio:NITINOP_1277, mos:AXE82_04090, kgy:EHF36_08190, mos:AXE82_11135, mos:AXE82_02360, bhm:D558_2621, mos:AXE82_04585, mos:AXE82_10170, agu:AS4_01160, pbq:C3V37_07720, gct:GC56T3_0826, mos:AXE82_06260, mos:AXE82_07590, hco:LOKO_01610, aba:Acid345_2395, mtun:MTUNDRAET4_0115, rhoz:GXP67_13680, rhl:LPU83_pLPU83d0820, mos:AXE82_02620, lbo:LBWT_16550, bof:FQV39_14950, thn:NK55_02125, rhz:RHPLAN_22740, oac:Oscil6304_5106, metu:GNH96_04860, pser:ABRG53_0928, oxy:HCG48_15465, pser:ABRG53_0221, mos:AXE82_02165, hbu:Hbut_1324, mos:AXE82_06555, hco:LOKO_01542, chon:NIES4102_28020, mos:AXE82_06380, mdv:C5Q96_06450, bana:BARAN1_0251, mos:AXE82_06475, mos:AXE82_11090, mos:AXE82_11125, mos:AXE82_02460, mos:AXE82_02605, bsu:BSU32510, mos:AXE82_06620, mos:AXE82_11150, mos:AXE82_06610, mos:AXE82_11145, mos:AXE82_06615, rub:GBA63_18945, nwr:E3U44_12035, mos:AXE82_11405, mos:AXE82_08880, mos:AXE82_00410, mmet:MCMEM_1083, gps:C427_1952, syf:Synpcc7942_2454, mos:AXE82_01600, mos:AXE82_01260, mos:AXE82_05505, mos:AXE82_00870, mos:AXE82_10225, bha:BH2845, mos:AXE82_00910, mos:AXE82_05060, bcn:Bcen_0541, nei:BG910_05515, mos:AXE82_11105, mos:AXE82_11100, mos:AXE82_01125, mos:AXE82_00385, mos:AXE82_11110, mos:AXE82_00840, mos:AXE82_11130, mos:AXE82_07125, mos:AXE82_00800, ccoh:SAMEA4530647_0482, mos:AXE82_06970, mos:AXE82_04095, mos:AXE82_02210, mos:AXE82_09330, aac:Aaci_0066, mos:AXE82_10715, mos:AXE82_08660